Methionine Metabolism in an organism or community that the file does not name
Subsystem of SRR9220573.asm1 (Gibbons-Lab/2021_microbiome_course_data), a genome-scale metabolic model of an organism or community that the file does not name. It holds 33 reactions and 28 genes.
The model file names no subsystems; reactions are grouped by the subsystem or pathway that their identifiers have in BiGG, VMH, KEGG or MetaCyc, so a group may be only a fragment of its pathway.

reaction | equation | compartment | EC | gene rule | PMID
Acireductone dioxygenase | 1,2-Dihydroxy-5-(methylthio)pent-1-en-3-one + O2 -> 4-Methylthio-2-oxobutanoate + Formate + H+ | cytosol | 1.13.11.54 | - | -
Methionine transaminase | 4-Methylthio-2-oxobutanoate + L-Glutamate <-> 2-Oxoglutarate + H+ + L-Methionine | cytosol | 2.6.1.5, 2.6.1.57 | k141_20_30 or k141_23_228 | -
Methionine adenosyltransferase | ATP + H2O + L-Methionine -> S-Adenosyl-L-methionine + Phosphate + Diphosphate | cytosol | 2.5.1.6 | k141_32_234 | -
Cytosine 5 methyltransferase | S-Adenosyl-L-methionine + Cytosine <-> 5-Methylcytosine + S-Adenosyl-L-homocysteine + H+ | cytosol | 2.1.1.37 | k141_20_524 | -
S-adenosylhomocysteine nucleosidase | S-Adenosyl-L-homocysteine + H2O -> Adenine + S-Ribosyl-L-homocysteine | cytosol | 3.2.2.9 | k141_32_40 or k141_32_41 | -
S-ribosylhomocysteine cleavage enzyme | S-Ribosyl-L-homocysteine -> 4,5-dihydroxy-2,3-pentanedione + L-Homocysteine | cytosol | 4.4.1.21 | k141_34_88 | -
Autoinducer-2 kinase | ATP + 4,5-dihydroxy-2,3-pentanedione -> ADP + (4S)-4-hydroxy-5-phosphonooxypentane-2,3-dione + H+ | cytosol | - | k141_16_68 | -
Phospho-AI-2 isomerase | (4S)-4-hydroxy-5-phosphonooxypentane-2,3-dione -> 3-hydroxy-5-phosphonooxypentane-2,4-dione | cytosol | - | k141_16_61 | -
3-hydroxy-2,4-pentadione 5-phosphate thiolase | Coenzyme A + 3-hydroxy-5-phosphonooxypentane-2,4-dione -> Acetyl-CoA + Dihydroxyacetone phosphate | cytosol | - | k141_16_62 | -
Homoserine O trans acetylase | Acetyl-CoA + L-Homoserine -> O Acetyl L homoserine + Coenzyme A | cytosol | 2.3.1.31 | k141_23_287 or k141_32_285 | -
O acetylhomoserine  thiol  lyase | O Acetyl L homoserine + Methanethiol -> Acetate + H+ + L-Methionine | cytosol | 2.5.1.49 | k141_12_158 | -
Metb1 (rev) | O Acetyl L homoserine + L-Cysteine <-> Acetate + L-Cystathionine + H+ | cytosol | 2.5.1.48 | k141_16_90 or k141_24_37 | -
Cystathionine g lyase | L-Cystathionine + H2O -> 2-Oxobutanoate + L-Cysteine + Ammonium | cytosol | 4.4.1.1 | k141_24_37 | -
O-succinylhomoserine lyase (L-cysteine) | L-Cysteine + O-Succinyl-L-homoserine -> L-Cystathionine + H+ + Succinate | cytosol | 2.5.1.48 | k141_16_90 or k141_24_37 | -
Cystathionine b-lyase | L-Cystathionine + H2O -> L-Homocysteine + Ammonium + Pyruvate | cytosol | 4.4.1.8 | k141_16_90 or k141_24_37 or k141_32_285 or k141_9_34 | -
Adenosylhomocysteinase | S-Adenosyl-L-homocysteine + H2O <-> Adenosine + L-Homocysteine | cytosol | 3.3.1.1 | k141_32_41 | -
Cystathionine beta synthase | L-Homocysteine + L-Serine -> L-Cystathionine + H2O | cytosol | 4.2.1.22 | k141_12_158 | -
Homocysteine S-methyltransferase | S-Adenosyl-L-methionine + L-Homocysteine -> S-Adenosyl-L-homocysteine + H+ + L-Methionine | cytosol | 2.1.1.10 | k141_21_314 or k141_23_282 or k141_32_118 | -
Methionine g lyase | H2O + L-Methionine -> 2-Oxobutanoate + Methanethiol + Ammonium | cytosol | 4.4.1.11 | k141_24_37 or k141_32_285 | -
Methionine oxidation 2 (spontaneous) | Hydrogen peroxide + L-Methionine -> H2O + L-methionine-R-sulfoxide | cytosol | - | none (spontaneous) | -
L-methionine-R-sulfoxide reductase | L-methionine-R-sulfoxide + Reduced thioredoxin -> H2O + L-Methionine + Oxidized thioredoxin | cytosol | 1.8.4.14 | k141_23_32 or k141_25_5 or k141_27_25 or k141_9_196 or (k141_20_320 and k141_21_158) or (k141_20_320 and k141_25_5) or (k141_20_320 and k141_27_25) or (k141_21_158 and k141_23_32) or (k141_23_32 and k141_25_5) or (k141_23_32 and k141_27_25) or (k141_25_5 and k141_9_196) or (k141_27_25 and k141_9_196) | -
MS_1 | L-Homocysteine + 5 Methyltetrahydropteroyltri L glutamate C25H36N8O12 <-> Tetrahydropteroyltri L glutamate C24H34N8O12 + L-Methionine | cytosol | - | k141_12_33 | -
Homocysteine Methyltransferase | L-Homocysteine + S-Methyl-L-methionine -> H+ + 2 L-Methionine | cytosol | 2.1.1.10 | k141_21_314 | -
Methionine synthase | 5-Methyltetrahydrofolate + L-Homocysteine -> H+ + L-Methionine + 5,6,7,8-Tetrahydrofolate | cytosol | 2.1.1.13 | k141_23_282 or k141_27_64 or (k141_23_282 and k141_27_64) | -
5 methyltetrahydropteroyltriglutamate homocysteine S methyltransferase | L-Homocysteine + 5 Methyltetrahydropteroyltri L glutamate C25H36N8O12 -> Tetrahydropteroyltri L glutamate C24H34N8O12 + L-Methionine | cytosol | 2.1.1.14 | k141_27_64 | -
O succinylhomoserine lyase  H2S | Hydrogen sulfide + O-Succinyl-L-homoserine <-> L-Homocysteine + Succinate + H+ | cytosol | 2.5.1.-, 2.5.1.48 | k141_24_37 | -
O-succinylhomoserine lyase (H2S) | Hydrogen sulfide + O-Succinyl-L-homoserine <-> H+ + L-Homocysteine + Succinate | cytosol | 2.5.1.-, 2.5.1.48 | k141_16_90 or k141_24_37 or k141_32_285 | -
O acetylhomoserine  thiol  lyase | O Acetyl L homoserine + Hydrogen sulfide -> Acetate + H+ + L-Homocysteine | cytosol | 2.5.1.49 | k141_24_37 or k141_32_285 | -
4,5-dihydroxy-2,3-pentanedione cyclization (spontaneous) | 4,5-dihydroxy-2,3-pentanedione -> (2R,4S)-2-methyl-2,4-dihydroxydihydrofuran-3-one | cytosol | - | none (spontaneous) | -
(2R,4S)-2-methyl-2,3,3,4-tetrahydroxytetrahydrofuran synthesis (spontaneous) | H2O + (2R,4S)-2-methyl-2,4-dihydroxydihydrofuran-3-one -> (2R,4S)-2-methyl-2,3,3,4-tetrahydroxytetrahydrofuran | cytosol | - | none (spontaneous) | -
Homoserine O-succinyltransferase | L-Homoserine + Succinyl-CoA -> Coenzyme A + O-Succinyl-L-homoserine | cytosol | 2.3.1.46 | k141_23_287 | -
O succinylhomoserine lyase  elimination   reversible | H2O + O-Succinyl-L-homoserine -> 2-Oxobutanoate + H+ + Ammonium + Succinate | cytosol | 2.5.1.48, 4.2.99.9 | k141_16_90 or k141_24_37 | -
L-methionine-S-oxide reductase | L-Methionine Sulfoxide + Reduced thioredoxin -> H2O + L-Methionine + Oxidized thioredoxin | cytosol | 1.8.4.13, 1.8.4.14 | k141_23_32 or (k141_20_320 and k141_21_158) or (k141_20_320 and k141_25_5) or (k141_20_320 and k141_27_25) or (k141_21_158 and k141_23_32) or (k141_23_32 and k141_25_5) or (k141_23_32 and k141_27_25) or (k141_25_5 and k141_39_198) or (k141_27_25 and k141_39_198) | -